One subsystem of SRR22360816_bin.25 (ParkinsonLab/Chicken_microbiome), a genome-scale metabolic model of an organism or community that the file does not name: 12 reactions and 3 genes.

reaction | equation | compartment | EC | gene rule | PMID
Acetyl-CoA carbon-dioxide ligase | Acetyl-CoA + carboxybiotin => Malonyl-CoA + BIOT | cytosol | 2.1.3.15 | - | -
Malonyl-CoA:[acyl-carrier-protein] S-malonyltransferase | Malonyl-CoA + ACP => CoA + Malonyl-acyl-carrierprotein- | cytosol | 2.3.1.39 | k141_92401_6787_5882 | -
Octanoyl-[acyl-carrier protein]:malonyl-[acyl-carrier-protein] C-acyltransferase (decarboxylating) | H+ + Octanoyl-ACP + Malonyl-acyl-carrierprotein- => CO2 + 3-oxodecanoyl-acp + ACP | cytosol | 2.3.1.179, 2.3.1.41 | k141_92401_4888_3662 or k141_92401_7815_6907 | -
acetyl-CoA:[acyl-carrier-protein] S-acetyltransferase | Acetyl-CoA + ACP <=> CoA + Acetyl-ACP | cytosol | 2.3.1.180 | k141_92401_7815_6907 | -
Acyl-[acyl-carrier-protein]:malonyl-[acyl-carrier-protein] C-acyltransferase (decarboxylating) | H+ + Malonyl-acyl-carrierprotein- + Acetyl-ACP => CO2 + ACP + Acetoacetyl-ACP | cytosol | 2.3.1.179, 2.3.1.41 | k141_92401_4888_3662 or k141_92401_7815_6907 | -
Tetradecanoyl-[acyl-carrier protein]:malonyl-[acyl-carrier-protein] C-acyltransferase (decarboxylating) | H+ + Myristoyl-ACP + Malonyl-acyl-carrierprotein- => CO2 + ACP + 3-oxohexadecanoyl-acp | cytosol | 2.3.1.179, 2.3.1.41 | k141_92401_4888_3662 or k141_92401_7815_6907 | -
dodecanoyl-[acyl-carrier-protein]:malonyl-[acyl-carrier-protein] C-acyltransferase (decarboxylating) | H+ + Dodecanoyl-ACP + Malonyl-acyl-carrierprotein- => CO2 + ACP + 3-oxotetradecanoyl-acp | cytosol | 2.3.1.179, 2.3.1.41 | k141_92401_4888_3662 or k141_92401_7815_6907 | -
butyryl-[acyl-carrier protein]:malonyl-[acyl-carrier-protein] C-acyltransferase (decarboxylating) | H+ + Butyryl-ACP + Malonyl-acyl-carrierprotein- => CO2 + ACP + 3-Oxohexanoyl-[acp] | cytosol | 2.3.1.179, 2.3.1.41 | k141_92401_4888_3662 or k141_92401_7815_6907 | -
Decanoyl-[acyl-carrier protein]:malonyl-[acyl-carrier-protein] C-acyltransferase (decarboxylating) | H+ + Decanoyl-ACP + Malonyl-acyl-carrierprotein- => CO2 + ACP + 3-oxododecanoyl-acp | cytosol | 2.3.1.179, 2.3.1.41 | k141_92401_4888_3662 or k141_92401_7815_6907 | -
hexanoyl-[acyl-carrier protein]:malonyl-[acyl-carrier-protein] C-acyltransferase (decarboxylating) | H+ + Hexanoyl-ACP + Malonyl-acyl-carrierprotein- => CO2 + ACP + 3-oxooctanoyl-acp | cytosol | 2.3.1.179, 2.3.1.41 | k141_92401_4888_3662 or k141_92401_7815_6907 | -
beta-ketoacyl-ACP synthase (2) | H+ + Acetyl-CoA + Malonyl-acyl-carrierprotein- => CoA + CO2 + Acetoacetyl-ACP | cytosol | 2.3.1.180 | k141_92401_7815_6907 | -
Acetyl-CoA:carbon-dioxide ligase (ADP-forming) | Acetyl-CoA + Carboxybiotin-carboxyl-carrier protein => Malonyl-CoA + Holo-[carboxylase] | cytosol | 2.1.3.15 | - | -

Subsystem: fatty acid biosynthesis initiation I